One subsystem of eh1_transposed_filled_constrained (YahyaFarooqi/AntiGEM), a genome-scale metabolic model of Bacillus subtilis subsp. subtilis str. 168: 11 reactions and 16 genes.
The model file names no subsystems; reactions are grouped by the subsystem or pathway that their identifiers have in BiGG, VMH, KEGG or MetaCyc, so a group may be only a fragment of its pathway.

- N-Acetyl-L-glutamate + ATP -> N-Acetyl-L-glutamyl 5-phosphate + ADP in the cytosol. Acetylglutamate kinase (EC 2.7.2.8), encoded by argB [BSU11210].
- N-Acetyl-L-glutamate 5-semialdehyde + NADP+ + Phosphate <-> N-Acetyl-L-glutamyl 5-phosphate + H+ + NADPH in the cytosol. N-acetyl-g-glutamyl-phosphate reductase (EC 1.2.1.38), encoded by argC [BSU11190].
- N2-Acetyl-L-ornithine + 2-Oxoglutarate <-> N-Acetyl-L-glutamate 5-semialdehyde + L-Glutamate in the cytosol. Acetylornithine transaminase (EC 2.6.1.11), encoded by argD [BSU11220].
- ATP + L-Glutamate -> ADP + L-Glutamate 5-phosphate in the cytosol. Glutamate 5-kinase (EC 2.7.2.11), encoded by proB [BSU13120] or proJ [BSU18470].
- L-Glutamate 5-phosphate + H+ + NADPH -> L-Glutamate 5-semialdehyde + NADP+ + Phosphate in the cytosol. Glutamate-5-semialdehyde dehydrogenase (EC 1.2.1.41), encoded by proA [BSU13130].
- L-Glutamate 5-semialdehyde <-> 1-Pyrroline-5-carboxylate + H2O + H+ in the cytosol. L-glutamate 5-semialdehyde dehydratase (spontaneous), no gene assigned.
- 1-Pyrroline-5-carboxylate + 2 H+ + NADPH -> NADP+ + L-Proline in the cytosol. Pyrroline-5-carboxylate reductase (EC 1.5.1.2), encoded by proCC [BSU12910] or proH [BSU18480] or proI [BSU23800].
- NAD+ + L-Proline -> 1-Pyrroline-5-carboxylate + 2 H+ + NADH in the cytosol. Proline oxidase  L proline  NAD (EC 1.5.1.2, 1.5.99.8), encoded by putB [BSU03200].
- L-Aspartate + ATP + L-Citrulline <-> AMP + N(omega)-(L-Arginino)succinate + H+ + Diphosphate in the cytosol. Argininosuccinate synthase (EC 6.3.4.5), encoded by argG [BSU29450].
- N(omega)-(L-Arginino)succinate <-> L-Arginine + Fumarate in the cytosol. Argininosuccinate lyase (EC 4.3.2.1), encoded by argH [BSU29440].
- 2 ATP + L-Glutamine + H2O + Bicarbonate -> 2 ADP + Carbamoyl phosphate + L-Glutamate + 2 H+ + Phosphate in the cytosol. Carbamoyl-phosphate synthase (glutamine-hydrolysing) (EC 6.3.5.5), encoded by (carA [BSU11230] and carB [BSU11240]) or (pyrAA [BSU15510] and pyrAB [BSU15520]).

Subsystem: Arginine and proline metabolism